# Cysteine and methionine metabolism - Staphylococcus aureus subsp. aureus JKD6008 (MRSA/VISA)
KEGG pathway suk00270
Organism: Staphylococcus aureus subsp. aureus JKD6008 (MRSA/VISA) (Prokaryotes > Bacteria > Bacilli > Staphylococcus)
Genes are placed on KEGG's reference pathway by orthology. The organism may not use every step.
Class: Metabolism > Amino acid metabolism

[Methionine biosynthesis, aspartate => homoserine => methionine (module M00017, complete in this genome)]
Step 1: L-Aspartate => 4-Phospho-L-aspartate. ATP + L-Aspartate <=> ADP + 4-Phospho-L-aspartate (R00480, EC 2.7.2.4). Catalysed by aspartate kinase: thrA (SAA6008_01292), lysC (SAA6008_01357).
Step 2: 4-Phospho-L-aspartate => L-Aspartate 4-semialdehyde. L-Aspartate 4-semialdehyde + Orthophosphate + NADP+ <=> 4-Phospho-L-aspartate + NADPH + H+ (R02291, EC 1.2.1.11). Catalysed by aspartate-semialdehyde dehydrogenase: asd (SAA6008_01358).
Step 3: L-Aspartate 4-semialdehyde <=> L-Homoserine. L-Homoserine + NAD+ <=> L-Aspartate 4-semialdehyde + NADH + H+ (R01773, EC 1.1.1.3). Catalysed by homoserine dehydrogenase: dhoM (SAA6008_01293). Alternatively: L-Homoserine + NADP+ <=> L-Aspartate 4-semialdehyde + NADPH + H+ (R01775, EC 1.1.1.3). Catalysed by homoserine dehydrogenase: dhoM.
Step 4: L-Homoserine <=> O-Succinyl-L-homoserine. Succinyl-CoA + L-Homoserine <=> CoA + O-Succinyl-L-homoserine (R01777, EC 2.3.1.46). Catalysed by homoserine O-acetyltransferase/O-succinyltransferase: metX (SAA6008_00012).
Step 5: O-Succinyl-L-homoserine => L-Cystathionine. O-Succinyl-L-homoserine + L-Cysteine <=> L-Cystathionine + Succinate (R03260, EC 2.5.1.48). Catalysed by cystathionine gamma-synthase: SAA6008_00336.
Step 6: From the product of step 3: L-Homoserine => O-Phospho-L-homoserine. ATP + L-Homoserine <=> ADP + O-Phospho-L-homoserine (R01771, EC 2.7.1.39). Catalysed by homoserine kinase: thrB (SAA6008_01296).
Step 7: O-Phospho-L-homoserine => L-Cystathionine. Reaction R13363. No gene is listed for this step.
Step 8: L-Cystathionine => L-Homocysteine. L-Cystathionine + H2O <=> L-Homocysteine + Ammonia + Pyruvate (R01286, EC 4.4.1.13). Catalysed by cysteine-S-conjugate beta-lyase: SAA6008_00335.
Step 9: L-Homocysteine => L-Methionine. 5-Methyltetrahydrofolate + L-Homocysteine <=> Tetrahydrofolate + L-Methionine (R00946, EC 2.1.1.13). Catalysed by methionine synthase / methylenetetrahydrofolate reductase (NADH): metH (SAA6008_00334). Alternatively: 5-Methyltetrahydropteroyltri-L-glutamate + L-Homocysteine <=> Tetrahydropteroyltri-L-glutamate + L-Methionine (R04405, EC 2.1.1.14). Catalysed by 5-methyltetrahydropteroyltriglutamate--homocysteine methyltransferase: metE (SAA6008_00333).

[Cysteine biosynthesis, serine => cysteine (module M00021, complete in this genome)]
Step 1: L-Serine <=> O-Acetyl-L-serine. L-Serine + Acetyl-CoA <=> O-Acetyl-L-serine + CoA (R00586, EC 2.3.1.30). Catalysed by serine O-acetyltransferase: cysE (SAA6008_00535).
Step 2: O-Acetyl-L-serine + Hydrogen sulfide => L-Cysteine. O-Acetyl-L-serine + Hydrogen sulfide <=> L-Cysteine + Acetate (R00897, EC 2.5.1.47). Catalysed by cysteine synthase: cysK (SAA6008_00518).

[Cysteine biosynthesis, methionine => cysteine (module M00609, partly present)]
Step 1: L-Methionine => S-Adenosyl-L-methionine. Orthophosphate + Diphosphate + S-Adenosyl-L-methionine <=> ATP + L-Methionine + H2O (R00177, EC 2.5.1.6). Catalysed by S-adenosylmethionine synthetase: metK (SAA6008_01765).
Step 2: S-Adenosyl-L-methionine => S-Adenosyl-L-homocysteine. Reaction R10404. No gene is listed for this step.
Step 3: S-Adenosyl-L-homocysteine => S-Ribosyl-L-homocysteine. S-Adenosyl-L-homocysteine + H2O <=> S-Ribosyl-L-homocysteine + Adenine (R00194, EC 3.2.2.9). Catalysed by adenosylhomocysteine nucleosidase: pfs (SAA6008_01569).
Step 4: S-Ribosyl-L-homocysteine => L-Homocysteine. S-Ribosyl-L-homocysteine <=> (S)-4,5-Dihydroxypentane-2,3-dione + L-Homocysteine (R01291, EC 4.4.1.21). Catalysed by S-ribosylhomocysteine lyase: luxS (SAA6008_02173).
Step 5: L-Homocysteine => L-Cystathionine. O-Acetyl-L-serine + L-Homocysteine <=> L-Cystathionine + Acetate (R10305, EC 2.5.1.134). Catalysed by cystathionine beta-synthase (O-acetyl-L-serine): cysM (SAA6008_00463).
Step 6: L-Cystathionine <=> L-Cysteine. L-Cystathionine + H2O <=> L-Cysteine + Ammonia + 2-Oxobutanoate (R01001, EC 4.4.1.1). Catalysed by cystathionine gamma-lyase / homocysteine desulfhydrase: metB (SAA6008_00464).

[Further reactions]
  5'-Methylthioadenosine => 5-Methylthio-D-ribose. 5'-Methylthioadenosine + H2O <=> Adenine + 5-Methylthio-D-ribose (R01401, EC 3.2.2.9). Catalysed by adenosylhomocysteine nucleosidase: pfs.
  5'-Methylthioadenosine => S-Methyl-5-thio-D-ribose 1-phosphate. 5'-Methylthioadenosine + Orthophosphate <=> Adenine + S-Methyl-5-thio-D-ribose 1-phosphate (R01402, EC 2.4.2.28). Catalysed by purine-nucleoside/S-methyl-5'-thioadenosine phosphorylase / adenosine deaminase: SAA6008_01141.
  4-Methylthio-2-oxobutanoic acid <=> L-Methionine. L-Glutamine + 4-Methylthio-2-oxobutanoic acid <=> 2-Oxoglutaramate + L-Methionine (R12507, EC 2.6.1.117). Catalysed by L-glutamine---4-(methylsulfanyl)-2-oxobutanoate aminotransferase: SAA6008_02599.
  L-Homoserine => O-Acetyl-L-homoserine. Acetyl-CoA + L-Homoserine <=> CoA + O-Acetyl-L-homoserine (R01776, EC 2.3.1.31). Catalysed by homoserine O-acetyltransferase/O-succinyltransferase: metX.
  O-Acetyl-L-homoserine => L-Homocysteine. O-Acetyl-L-homoserine + Thiosulfate + Thioredoxin + H+ <=> L-Homocysteine + Sulfite + Thioredoxin disulfide + Acetate (R02026). Catalysed by cystathionine gamma-synthase: SAA6008_00336.
  O-Acetyl-L-homoserine => L-Cystathionine. O-Acetyl-L-homoserine + L-Cysteine <=> L-Cystathionine + Acetate (R03217, EC 2.5.1.48). Catalysed by cystathionine gamma-synthase: SAA6008_00336.
  O-Succinyl-L-homoserine => 2-Oxobutanoate. O-Succinyl-L-homoserine + H2O <=> 2-Oxobutanoate + Succinate + Ammonia (R00999, EC 2.5.1.48). Catalysed by cystathionine gamma-synthase: SAA6008_00336.
  2-Oxobutanoate <=> (S)-2-Aminobutanoate. (S)-2-Aminobutanoate + 2-Oxoglutarate <=> 2-Oxobutanoate + L-Glutamate (R10991, EC 2.6.1.42). Catalysed by branched-chain amino acid aminotransferase: ilvE (SAA6008_00560).
  O-Succinyl-L-homoserine => L-Homocysteine. O-Succinyl-L-homoserine + Hydrogen sulfide <=> L-Homocysteine + Succinate (R01288, EC 2.5.1.48). Catalysed by cystathionine gamma-synthase: SAA6008_00336.
  L-Cysteine <=> Pyruvate. L-Cysteine + H2O <=> Hydrogen sulfide + Pyruvate + Ammonia (R00782, EC 4.4.1.1, 4.4.1.13). Catalysed by cysteine-S-conjugate beta-lyase: SAA6008_00335; cystathionine gamma-lyase / homocysteine desulfhydrase: metB.
  Mercaptopyruvate => 3-Mercaptolactate. 3-Mercaptolactate + NAD+ <=> Mercaptopyruvate + NADH + H+ (R03104, EC 1.1.1.27). Catalysed by L-lactate dehydrogenase: ldh (SAA6008_00211), ldh2 (SAA6008_02659).
  L-Cystine => Thiocysteine. L-Cystine + H2O <=> Pyruvate + Ammonia + Thiocysteine (R02408, EC 4.4.1.1, 4.4.1.13). Catalysed by cysteine-S-conjugate beta-lyase: SAA6008_00335; cystathionine gamma-lyase / homocysteine desulfhydrase: metB.
  L-Serine => Dehydroalanine. L-Serine <=> Dehydroalanine + H2O (R00590, EC 4.3.1.17). Catalysed by L-serine dehydratase: sdaAA (SAA6008_02568), sdaAB (SAA6008_02569).
  3-Phosphonooxypyruvate <=> 3-Phospho-D-glycerate. 3-Phospho-D-glycerate + NAD+ <=> 3-Phosphonooxypyruvate + NADH + H+ (R01513, EC 1.1.1.95). Catalysed by D-3-phosphoglycerate dehydrogenase / 2-oxoglutarate reductase: serA (SAA6008_01692).
  O-Phospho-L-serine => L-Cysteine. O-Phospho-L-serine + Hydrogen sulfide <=> L-Cysteine + Orthophosphate (R07274, EC 2.5.1.47). Catalysed by cysteine synthase: cysK.
  L-Methionine S-oxide => L-Methionine. L-Methionine + Thioredoxin disulfide + H2O <=> L-Methionine S-oxide + Thioredoxin (R02025, EC 1.8.4.14). Catalysed by L-methionine (R)-S-oxide reductase: SAA6008_01687.

[Modules complete in this genome]
  Cysteine biosynthesis, serine => cysteine (M00021)
  Methionine biosynthesis, aspartate => homoserine => methionine (M00017)
